A KEGG organism pathway
Organism: Brucella suis ZW043 (Prokaryotes > Bacteria > Alphaproteobacteria > Brucella)
The steps and any description are KEGG's general ones. This genome's genes are matched to them by orthology.

Reaction sequence 1 (genes listed for only part of it)
1) Chorismate <=> 4-Hydroxybenzoate. Reaction R01302. No gene is listed for this step.
2) 4-Hydroxybenzoate + all-trans-Polyprenyl diphosphate => 4-Hydroxy-3-polyprenylbenzoate. all-trans-Polyprenyl diphosphate + 4-Hydroxybenzoate <=> 4-Hydroxy-3-polyprenylbenzoate + Diphosphate (R05000, EC 2.5.1.39). Catalysed by 4-hydroxybenzoate polyprenyltransferase: ubiA (IY71_02135).
3) 4-Hydroxy-3-polyprenylbenzoate => 2-Polyprenylphenol. Reaction R04985. No gene is listed for this step.
4) 2-Polyprenylphenol => 2-Polyprenyl-6-hydroxyphenol. Reaction R08768. No gene is listed for this step.
5) 2-Polyprenyl-6-hydroxyphenol => 2-Polyprenyl-6-methoxyphenol. 2-Polyprenyl-6-hydroxyphenol + S-Adenosyl-L-methionine <=> 2-Polyprenyl-6-methoxyphenol + S-Adenosyl-L-homocysteine (R08769, EC 2.1.1.222). Catalysed by 2-polyprenyl-6-hydroxyphenyl methylase / 3-demethylubiquinone-9 3-methyltransferase: IY71_09190.
6) 2-Polyprenyl-6-methoxyphenol => 2-Methoxy-6-all-trans-polyprenyl-1,4-benzoquinol. 2-Polyprenyl-6-methoxyphenol + Oxygen <=> 2-Methoxy-6-all-trans-polyprenyl-1,4-benzoquinol + H2O (R12658, EC 1.14.13.-). Catalysed by 2-octaprenyl-6-methoxyphenol hydroxylase: IY71_00735, IY71_09315, IY71_13935.
7) 2-Methoxy-6-all-trans-polyprenyl-1,4-benzoquinol => 5-Methoxy-2-methyl-3-(all-trans-polyprenyl)benzene-1,4-diol. S-Adenosyl-L-methionine + 2-Methoxy-6-all-trans-polyprenyl-1,4-benzoquinol <=> S-Adenosyl-L-homocysteine + 5-Methoxy-2-methyl-3-(all-trans-polyprenyl)benzene-1,4-diol (R09737, EC 2.1.1.201). Catalysed by demethylmenaquinone methyltransferase / 2-methoxy-6-polyprenyl-1,4-benzoquinol methylase: IY71_16320.
8) 5-Methoxy-2-methyl-3-(all-trans-polyprenyl)benzene-1,4-diol => 3-Demethylubiquinol. Reaction R12067. No gene is listed for this step.
9) 3-Demethylubiquinol => Ubiquinol. S-Adenosyl-L-methionine + 3-Demethylubiquinol <=> S-Adenosyl-L-homocysteine + Ubiquinol (R12657, EC 2.1.1.64). Catalysed by 2-polyprenyl-6-hydroxyphenyl methylase / 3-demethylubiquinone-9 3-methyltransferase: IY71_09190.

Further reactions
* Chorismate <=> Isochorismate (R01717, EC 5.4.4.2). Catalysed by isochorismate synthase: IY71_11200.
* Demethylmenaquinol => Menaquinol. Demethylmenaquinol + S-Adenosyl-L-methionine <=> Menaquinol + S-Adenosyl-L-homocysteine (R09736, EC 2.1.1.163). Catalysed by demethylmenaquinone methyltransferase / 2-methoxy-6-polyprenyl-1,4-benzoquinol methylase: IY71_16320.
* Phylloquinone => Phylloquinol. Phylloquinone + NADH + H+ <=> Phylloquinol + NAD+ (R03816, EC 1.6.5.2). Catalysed by NAD(P)H dehydrogenase (quinone): IY71_05205.
* Menaquinone => Menaquinol. Menaquinone + H+ + NADH <=> Menaquinol + NAD+ (R02964, EC 1.6.5.2). Catalysed by NAD(P)H dehydrogenase (quinone): IY71_05205.
* 2-Polyprenyl-6-methoxyphenol + Oxygen <=> 2-Polyprenyl-6-methoxy-1,4-benzoquinone + H2O (R08773, EC 1.14.13.-). Catalysed by 2-octaprenyl-6-methoxyphenol hydroxylase: IY71_00735, IY71_09315, IY71_13935.
* 2-Polyprenyl-6-methoxy-1,4-benzoquinone + S-Adenosyl-L-methionine <=> 2-Polyprenyl-3-methyl-6-methoxy-1,4-benzoquinone + S-Adenosyl-L-homocysteine (R08774). Catalysed by demethylmenaquinone methyltransferase / 2-methoxy-6-polyprenyl-1,4-benzoquinol methylase: IY71_16320.

This pathway is Ubiquinone and other terpenoid-quinone biosynthesis - Brucella suis ZW043.
KEGG pathway bsw00130
Class: Metabolism > Metabolism of cofactors and vitamins
